Transport, Inner Membrane in an organism or community that the file does not name (part 2 of 2)
Subsystem of SRR9274702.asm1 (Gibbons-Lab/2021_microbiome_course_data), a genome-scale metabolic model of an organism or community that the file does not name. It holds 209 reactions and 97 genes.
The model file names no subsystems; reactions are grouped by the subsystem or pathway that their identifiers have in BiGG, VMH, KEGG or MetaCyc, so a group may be only a fragment of its pathway.

- ATP [cytosol] + H2O [cytosol] + 1,2-didodecanoyl-sn-glycerol 3-phosphate [cytosol] -> ADP [cytosol] + H+ [cytosol] + 1,2-didodecanoyl-sn-glycerol 3-phosphate [periplasm] + Phosphate [cytosol]. Phosphatidate transport via ABC system (n-C12:0, periplasm), encoded by k141_50_37.
- ATP [cytosol] + H2O [cytosol] + 1,2-ditetradecanoyl-sn-glycerol 3-phosphate [cytosol] -> ADP [cytosol] + H+ [cytosol] + 1,2-ditetradecanoyl-sn-glycerol 3-phosphate [periplasm] + Phosphate [cytosol]. Phosphatidate transport via ABC system (n-C14:0, periplasm), encoded by k141_50_37.
- ATP [cytosol] + H2O [cytosol] + 1,2-ditetradec-7-enoyl-sn-glycerol 3-phosphate [cytosol] -> ADP [cytosol] + H+ [cytosol] + 1,2-ditetradec-7-enoyl-sn-glycerol 3-phosphate [periplasm] + Phosphate [cytosol]. Phosphatidate transport via ABC system (n-C14:1, periplasm), encoded by k141_50_37.
- ATP [cytosol] + H2O [cytosol] + 1,2-dihexadecanoyl-sn-glycerol 3-phosphate [cytosol] -> ADP [cytosol] + H+ [cytosol] + 1,2-dihexadecanoyl-sn-glycerol 3-phosphate [periplasm] + Phosphate [cytosol]. Phosphatidate transport via ABC system (n-C16:0, periplasm), encoded by k141_50_37.
- ATP [cytosol] + H2O [cytosol] + 1,2-dihexadec-9-enoyl-sn-glycerol 3-phosphate [cytosol] -> ADP [cytosol] + H+ [cytosol] + 1,2-dihexadec-9-enoyl-sn-glycerol 3-phosphate [periplasm] + Phosphate [cytosol]. Phosphatidate transport via ABC system (n-C16:1, periplasm), encoded by k141_50_37.
- ATP [cytosol] + H2O [cytosol] + 1,2-dioctadecanoyl-sn-glycerol 3-phosphate [cytosol] -> ADP [cytosol] + H+ [cytosol] + 1,2-dioctadecanoyl-sn-glycerol 3-phosphate [periplasm] + Phosphate [cytosol]. Phosphatidate transport via ABC system (n-C18:0, periplasm), encoded by k141_50_37.
- ATP [cytosol] + H2O [cytosol] + 1,2-dioctadec-11-enoyl-sn-glycerol 3-phosphate [cytosol] -> ADP [cytosol] + H+ [cytosol] + 1,2-dioctadec-11-enoyl-sn-glycerol 3-phosphate [periplasm] + Phosphate [cytosol]. Phosphatidate transport via ABC system (n-C18:1, periplasm), encoded by k141_50_37.
- ATP [cytosol] + H2O [cytosol] + Phosphatidylethanolamine (didodecanoyl, n-C12:0) [cytosol] -> ADP [cytosol] + H+ [cytosol] + Phosphatidylethanolamine (didodecanoyl, n-C12:0) [periplasm] + Phosphate [cytosol]. Phosphatidylethanolamine transport via ABC system (n-C12:0, periplasm), encoded by k141_50_37.
- ATP [cytosol] + H2O [cytosol] + Phosphatidylethanolamine (ditetradecanoyl, n-C14:0) [cytosol] -> ADP [cytosol] + H+ [cytosol] + Phosphatidylethanolamine (ditetradecanoyl, n-C14:0) [periplasm] + Phosphate [cytosol]. Phosphatidylethanolamine transport via ABC system (n-C14:0, periplasm), encoded by k141_50_37.
- ATP [cytosol] + H2O [cytosol] + Phosphatidylethanolamine (ditetradec-7-enoyl, n-C14:1) [cytosol] -> ADP [cytosol] + H+ [cytosol] + Phosphatidylethanolamine (ditetradec-7-enoyl, n-C14:1) [periplasm] + Phosphate [cytosol]. Phosphatidylethanolamine transport via ABC system (n-C14:1, periplasm), encoded by k141_50_37.
- ATP [cytosol] + H2O [cytosol] + Phosphatidylethanolamine (dihexadecanoyl, n-C16:0) [cytosol] -> ADP [cytosol] + H+ [cytosol] + Phosphatidylethanolamine (dihexadecanoyl, n-C16:0) [periplasm] + Phosphate [cytosol]. Phosphatidylethanolamine transport via ABC system (n-C16:0, periplasm), encoded by k141_50_37.
- ATP [cytosol] + H2O [cytosol] + Phosphatidylethanolamine (dihexadec-9enoyl, n-C16:1) [cytosol] -> ADP [cytosol] + H+ [cytosol] + Phosphatidylethanolamine (dihexadec-9enoyl, n-C16:1) [periplasm] + Phosphate [cytosol]. Phosphatidylethanolamine transport via ABC system (n-C16:1, periplasm), encoded by k141_50_37.
- ATP [cytosol] + H2O [cytosol] + Phosphatidylethanolamine (dioctadecanoyl, n-C18:0) [cytosol] -> ADP [cytosol] + H+ [cytosol] + Phosphatidylethanolamine (dioctadecanoyl, n-C18:0) [periplasm] + Phosphate [cytosol]. Phosphatidylethanolamine transport via ABC system (n-C18:0, periplasm), encoded by k141_50_37.
- ATP [cytosol] + H2O [cytosol] + Phosphatidylethanolamine (dioctadec-11-enoyl, n-C18:1) [cytosol] -> ADP [cytosol] + H+ [cytosol] + Phosphatidylethanolamine (dioctadec-11-enoyl, n-C18:1) [periplasm] + Phosphate [cytosol]. Phosphatidylethanolamine transport via ABC system (n-C18:1, periplasm), encoded by k141_50_37.
- ATP [cytosol] + H2O [cytosol] + Phosphatidylglycerol (didodecanoyl, n-C12:0) [cytosol] -> ADP [cytosol] + H+ [cytosol] + Phosphatidylglycerol (didodecanoyl, n-C12:0) [periplasm] + Phosphate [cytosol]. Phosphatidylglycerol transport via ABC system (n-C12:0, periplasm), encoded by k141_50_37.
- ATP [cytosol] + H2O [cytosol] + Phosphatidylglycerol (ditetradecanoyl, n-C14:0) [cytosol] -> ADP [cytosol] + H+ [cytosol] + Phosphatidylglycerol (ditetradecanoyl, n-C14:0) [periplasm] + Phosphate [cytosol]. Phosphatidylglycerol transport via ABC system (n-C14:0, periplasm), encoded by k141_50_37.
- ATP [cytosol] + H2O [cytosol] + Phosphatidylglycerol (ditetradec-7-enoyl, n-C14:1) [cytosol] -> ADP [cytosol] + H+ [cytosol] + Phosphatidylglycerol (ditetradec-7-enoyl, n-C14:1) [periplasm] + Phosphate [cytosol]. Phosphatidylglycerol transport via ABC system (n-C14:1, periplasm), encoded by k141_50_37.
- ATP [cytosol] + H2O [cytosol] + Phosphatidylglycerol (dihexadecanoyl, n-C16:0) [cytosol] -> ADP [cytosol] + H+ [cytosol] + Phosphatidylglycerol (dihexadecanoyl, n-C16:0) [periplasm] + Phosphate [cytosol]. Phosphatidylglycerol transport via ABC system (n-C16:0, periplasm), encoded by k141_50_37.
- ATP [cytosol] + H2O [cytosol] + Phosphatidylglycerol (dihexadec-9-enoyl, n-C16:1) [cytosol] -> ADP [cytosol] + H+ [cytosol] + Phosphatidylglycerol (dihexadec-9-enoyl, n-C16:1) [periplasm] + Phosphate [cytosol]. Phosphatidylglycerol transport via ABC system (n-C16:1, periplasm), encoded by k141_50_37.
- ATP [cytosol] + H2O [cytosol] + Phosphatidylglycerol (dioctadecanoyl, n-C18:0) [cytosol] -> ADP [cytosol] + H+ [cytosol] + Phosphatidylglycerol (dioctadecanoyl, n-C18:0) [periplasm] + Phosphate [cytosol]. Phosphatidylglycerol transport via ABC system (n-C18:0, periplasm), encoded by k141_50_37.
- ATP [cytosol] + H2O [cytosol] + Phosphatidylglycerol (dioctadec-11-enoyl, n-C18:1) [cytosol] -> ADP [cytosol] + H+ [cytosol] + Phosphatidylglycerol (dioctadec-11-enoyl, n-C18:1) [periplasm] + Phosphate [cytosol]. Phosphatidylglycerol transport via ABC system (n-C18:1, periplasm), encoded by k141_50_37.
- ATP [cytosol] + H2O [cytosol] + Phosphatidylglycerophosphate (didodecanoyl, n-C12:0) [cytosol] -> ADP [cytosol] + H+ [cytosol] + Phosphatidylglycerophosphate (didodecanoyl, n-C12:0) [periplasm] + Phosphate [cytosol]. Phosphatidylglycerophosphate transport via ABC system (n-C12:0, periplasm), encoded by k141_50_37.
- ATP [cytosol] + H2O [cytosol] + Phosphatidylglycerophosphate (ditetradecanoyl, n-C14:0) [cytosol] -> ADP [cytosol] + H+ [cytosol] + Phosphatidylglycerophosphate (ditetradecanoyl, n-C14:0) [periplasm] + Phosphate [cytosol]. Phosphatidylglycerophosphate transport via ABC system (n-C14:0, periplasm), encoded by k141_50_37.
- ATP [cytosol] + H2O [cytosol] + Phosphatidylglycerophosphate (ditetradec-7-enoyl, n-C14:1) [cytosol] -> ADP [cytosol] + H+ [cytosol] + Phosphatidylglycerophosphate (ditetradec-7-enoyl, n-C14:1) [periplasm] + Phosphate [cytosol]. Phosphatidylglycerophosphate transport via ABC system (n-C14:1, periplasm), encoded by k141_50_37.
- ATP [cytosol] + H2O [cytosol] + Phosphatidylglycerophosphate (dihexadecanoyl, n-C16:0) [cytosol] -> ADP [cytosol] + H+ [cytosol] + Phosphatidylglycerophosphate (dihexadecanoyl, n-C16:0) [periplasm] + Phosphate [cytosol]. Phosphatidylglycerophosphate transport via ABC system (n-C16:0, periplasm), encoded by k141_50_37.
- ATP [cytosol] + H2O [cytosol] + Phosphatidylglycerophosphate (dihexadec-9-enoyl, n-C16:1) [cytosol] -> ADP [cytosol] + H+ [cytosol] + Phosphatidylglycerophosphate (dihexadec-9-enoyl, n-C16:1) [periplasm] + Phosphate [cytosol]. Phosphatidylglycerophosphate transport via ABC system (n-C16:1, periplasm), encoded by k141_50_37.
- ATP [cytosol] + H2O [cytosol] + Phosphatidylglycerophosphate (dioctadecanoyl, n-C18:0) [cytosol] -> ADP [cytosol] + H+ [cytosol] + Phosphatidylglycerophosphate (dioctadecanoyl, n-C18:0) [periplasm] + Phosphate [cytosol]. Phosphatidylglycerophosphate transport via ABC system (n-C18:0, periplasm), encoded by k141_50_37.
- ATP [cytosol] + H2O [cytosol] + Phosphatidylglycerophosphate (dioctadec-11-enoyl, n-C18:1) [cytosol] -> ADP [cytosol] + H+ [cytosol] + Phosphatidylglycerophosphate (dioctadec-11-enoyl, n-C18:1) [periplasm] + Phosphate [cytosol]. Phosphatidylglycerophosphate transport via ABC system (n-C18:1, periplasm), encoded by k141_50_37.
- H+ [periplasm] + L-Phenylalanine [periplasm] -> H+ [cytosol] + L-Phenylalanine [cytosol]. L-phenylalanine reversible transport via proton symport (periplasm), encoded by k141_50_12.
- Sodium [periplasm] + Propionate (n-C3:0) [periplasm] -> Sodium [cytosol] + Propionate (n-C3:0) [cytosol]. Na+/Propionate symporter (periplasm), encoded by k141_8_32.
- ATP [cytosol] + H2O [cytosol] + L-Proline [periplasm] -> ADP [cytosol] + H+ [cytosol] + Phosphate [cytosol] + L-Proline [cytosol]. L-proline transport via ABC system (periplasm), encoded by k141_50_2 or k141_53_20 or (k141_26_106 and k141_26_51 and k141_26_53) or (k141_47_11 and k141_47_12 and k141_47_13 and k141_47_14).
- H+ [periplasm] + L-Proline [periplasm] -> H+ [cytosol] + L-Proline [cytosol]. L-proline reversible transport via proton symport (periplasm), encoded by k141_26_44 or k141_50_12.
- Sodium [periplasm] + L-Proline [periplasm] -> Sodium [cytosol] + L-Proline [cytosol]. Na+/Proline-L symporter (periplasm), encoded by k141_8_32.
- ATP [cytosol] + H2O [cytosol] + Putrescine [periplasm] -> ADP [cytosol] + H+ [cytosol] + Phosphate [cytosol] + Putrescine [cytosol]. Putrescine transport via ABC system (periplasm) (EC 3.6.3.31), encoded by k141_30_2 or k141_52_27 or k141_68_9 or (k141_50_47 and k141_68_9).
- H+ [periplasm] + Putrescine [periplasm] -> H+ [cytosol] + Putrescine [cytosol]. Putrescine transport in via proton symport, encoded by k141_53_4.
- Quinate [periplasm] <-> Quinate [cytosol]. Quinate transport (periplasm), no gene assigned.
- H+ [periplasm] + Quinate [periplasm] -> H+ [cytosol] + Quinate [cytosol]. Quinateproton symport transport, encoded by k141_55_60.
- 3 hydroxy 5Z 8Z tetradecedienic acid [periplasm] <-> 3 hydroxy 5Z 8Z tetradecedienic acid [cytosol]. R 3 Hydroxy acid transport diffusion C142   periplasm, no gene assigned.
- ATP [cytosol] + H2O [cytosol] + D-Ribose [periplasm] -> ADP [cytosol] + H+ [cytosol] + Phosphate [cytosol] + D-Ribose [cytosol]. D-ribose transport via ABC system (periplasm) (EC 3.6.3.17), encoded by k141_47_42 or (k141_26_66 and k141_47_42) or (k141_26_63 and k141_26_64 and k141_26_65) or (k141_26_63 and k141_26_65 and k141_26_66) or (k141_26_63 and k141_26_65 and k141_47_42) or (k141_26_65 and k141_50_54 and k141_63_7) or (k141_26_63 and k141_26_64 and k141_26_65 and k141_26_66).
- ATP [cytosol] + H2O [cytosol] + Salmochelin-S4 [cytosol] -> ADP [cytosol] + H+ [cytosol] + Phosphate [cytosol] + Salmochelin-S4 [periplasm]. Salmochelin S4 transport via ABC system periplasm, encoded by k141_50_36.
- H+ [periplasm] + Shikimate [periplasm] -> H+ [cytosol] + Shikimate [cytosol]. Shikimate transport in via proton symport (periplasm), encoded by k141_55_60.
- ATP [cytosol] + H2O [cytosol] + Sulfite [periplasm] -> ADP [cytosol] + H+ [cytosol] + Phosphate [cytosol] + Sulfite [cytosol]. Sulfite transport via ABC system (periplasm), encoded by k141_68_9.
- Phosphoenolpyruvate [cytosol] + Sucrose [periplasm] -> Pyruvate [cytosol] + Sucrose 6-phosphate [cytosol]. Sucrose transport via PEP:Pyr  (periplasm), encoded by k141_28_70 or k141_47_103.
- 2 4 6 Trinitrotoluene [periplasm] -> 2 4 6 Trinitrotoluene [cytosol]. Trinitrotoluene transport via diffusion  periplasm to cytosol  irreversible, no gene assigned.
- Phosphoenolpyruvate [cytosol] + Trehalose [periplasm] -> Pyruvate [cytosol] + Alpha,alpha'-Trehalose 6-phosphate [cytosol]. Trehalose transport via PEP:Pyr PTS (periplasm) (EC 2.7.1.69), encoded by k141_28_70.
- H+ [periplasm] + L-Tryptophan [periplasm] -> H+ [cytosol] + L-Tryptophan [cytosol]. L-tryptophan reversible transport via proton symport (periplasm), encoded by k141_50_12.
- H+ [periplasm] + L-Tyrosine [periplasm] -> H+ [cytosol] + L-Tyrosine [cytosol]. L-tyrosine reversible transport via proton symport (periplasm), encoded by k141_50_12.
- 4-Hydroxybenzoate [periplasm] + H+ [periplasm] -> 4-Hydroxybenzoate [cytosol] + H+ [cytosol]. UHBZ1t LPAREN pp RPAREN, encoded by k141_65_123.
- H+ [periplasm] + Urate [periplasm] -> H+ [cytosol] + Urate [cytosol]. Uric acid transporter, encoded by k141_41_46.
- H+ [periplasm] + Uracil [periplasm] -> H+ [cytosol] + Uracil [cytosol]. Uracil transport in via proton symport (periplasm), encoded by k141_41_25 or k141_41_46.
- Urea [periplasm] <-> Urea [cytosol]. Urea transport via facilitate diffusion (periplasm), encoded by k141_28_69.
- H+ [periplasm] + Xanthine [periplasm] -> H+ [cytosol] + Xanthine [cytosol]. Xanthine transport in via proton symport (periplasm), encoded by k141_41_25 or k141_41_46.
- ATP [cytosol] + H2O [cytosol] + D-Xylose [periplasm] -> ADP [cytosol] + H+ [cytosol] + Phosphate [cytosol] + D-Xylose [cytosol]. D-xylose transport via ABC system (periplasm), encoded by (k141_47_41 and k141_47_42) or (k141_47_41 and k141_47_42 and k141_47_43).
- H+ [periplasm] + D-Xylose [periplasm] -> H+ [cytosol] + D-Xylose [cytosol]. D-xylose transport in via proton symport (periplasm), encoded by k141_47_104.
- ATP [cytosol] + H2O [cytosol] + (2R,4S)-2-methyl-2,3,3,4-tetrahydroxytetrahydrofuran [periplasm] -> ADP [cytosol] + H+ [cytosol] + (2R,4S)-2-methyl-2,3,3,4-tetrahydroxytetrahydrofuran [cytosol] + Phosphate [cytosol]. Autoinducer-2 ABC transporter, encoded by k141_22_2 and k141_26_66.
- (2R,4S)-2-methyl-2,3,3,4-tetrahydroxytetrahydrofuran [cytosol] -> (2R,4S)-2-methyl-2,3,3,4-tetrahydroxytetrahydrofuran [periplasm]. Quorum signal AI-2 exporter, no gene assigned.
- L-Alanine [periplasm] + ATP [cytosol] + H2O [cytosol] -> ADP [cytosol] + L-Alanine [cytosol] + H+ [cytosol] + Phosphate [cytosol]. L-alanine transport via ABC system (periplasm), encoded by k141_47_11 and k141_47_12 and k141_47_13 and k141_47_14.
- L-Alanine [cytosol] -> L-Alanine [periplasm]. L-alanine export via facilited diffusion, no gene assigned.
- L-Alanine [periplasm] + H+ [periplasm] -> L-Alanine [cytosol] + H+ [cytosol]. L-alanine transport in via proton symport (periplasm), encoded by k141_50_16.
- Arsenate [periplasm] + H+ [periplasm] -> Arsenate [cytosol] + H+ [cytosol]. Arsenate reversible transport via symport (periplasm), encoded by k141_41_31.
- Arsenate [cytosol] + Sodium [periplasm] -> Arsenate [periplasm] + Sodium [cytosol]. Arsenate transporter via sodium antiport (periplasm), encoded by k141_70_51.
- ATP [cytosol] + Choline [periplasm] + H2O [cytosol] -> ADP [cytosol] + Choline [cytosol] + H+ [cytosol] + Phosphate [cytosol]. Choline transport via ABC system (periplasm), encoded by k141_22_6.
- Choline [cytosol] + H+ [periplasm] -> Choline [periplasm] + H+ [cytosol]. Choline transport via proton antiport (periplasm), no gene assigned.
- ATP [cytosol] + D-Carnitine [periplasm] + H2O [cytosol] -> ADP [cytosol] + D-Carnitine [cytosol] + H+ [cytosol] + Phosphate [cytosol]. D-carnitine transport via ABC system (periplasm), encoded by k141_50_2.
- D-Carnitine [cytosol] + L-Carnitine [periplasm] -> D-Carnitine [periplasm] + L-Carnitine [cytosol]. L-carnitine/D-carnitine antiporter (periplasm), no gene assigned.
- D-Carnitine [periplasm] + H+ [periplasm] -> D-Carnitine [cytosol] + H+ [cytosol]. D-carnitine outward transport (H+ antiport), encoded by k141_26_44.
- ATP [cytosol] + Chromate [periplasm] + H2O [cytosol] -> ADP [cytosol] + Chromate [cytosol] + H+ [cytosol] + Phosphate [cytosol]. Chromate transport via ABC system (periplasm), encoded by k141_68_9.
- Chromate [cytosol] + H+ [periplasm] -> Chromate [periplasm] + H+ [cytosol]. Chromate transport out via proton antiport (cytoplasm to periplasm), no gene assigned.
- ATP [cytosol] + L-Cysteine [cytosol] + H2O [cytosol] -> ADP [cytosol] + L-Cysteine [periplasm] + H+ [cytosol] + Phosphate [cytosol]. L-cysteine export via ABC system (cytoplasm to periplasm) (EC 3.6.3.21), encoded by k141_63_13 or (k141_16_54 and k141_63_13) or (k141_50_37 and k141_63_13).
- ATP [cytosol] + L-Cysteine [periplasm] + H2O [cytosol] -> ADP [cytosol] + L-Cysteine [cytosol] + H+ [cytosol] + Phosphate [cytosol]. L-cysteine uptake via ABC system (periplasm) (EC 3.6.3.21), encoded by (k141_26_105 and k141_26_107 and k141_26_108) or (k141_26_107 and k141_26_108 and k141_52_33).
- D Arabinose [periplasm] + ATP [cytosol] + H2O [cytosol] -> ADP [cytosol] + D Arabinose [cytosol] + H+ [cytosol] + Phosphate [cytosol]. D-arabinose transport via ABC system (periplasm), encoded by k141_47_42 or k141_47_45.
- D Arabinose [cytosol] + H+ [periplasm] -> D Arabinose [periplasm] + H+ [cytosol]. D-arabinose transport via proton antiport (periplasm), no gene assigned.
- D Arabinose [periplasm] + H+ [periplasm] -> D Arabinose [cytosol] + H+ [cytosol]. D-arabinose transport via proton symport (periplasm), encoded by k141_47_104.
- ATP [cytosol] + Glycine betaine [periplasm] + H2O [cytosol] -> ADP [cytosol] + Glycine betaine [cytosol] + H+ [cytosol] + Phosphate [cytosol]. Glycine betaine transport via ABC system (periplasm), encoded by k141_22_6.
- Glycine betaine [cytosol] + H+ [periplasm] -> Glycine betaine [periplasm] + H+ [cytosol]. Glycine betaine transport via proton antiport (periplasm), no gene assigned.
- Glycine betaine [periplasm] + H+ [periplasm] -> Glycine betaine [cytosol] + H+ [cytosol]. Glycine betaine transport via proton symport (periplasm), encoded by k141_26_44.
- Glycine [periplasm] + H+ [periplasm] -> Glycine [cytosol] + H+ [cytosol]. Glycine transport in via proton symport (periplasm), encoded by k141_50_16.
- Glycine [cytosol] <-> Glycine [periplasm]. Glycine transport via facillitated diffusion, encoded by k141_28_69.
- ATP [cytosol] + Reduced glutathione [cytosol] + H2O [cytosol] -> ADP [cytosol] + Reduced glutathione [periplasm] + H+ [cytosol] + Phosphate [cytosol]. Glutathione export via ABC system (cytoplasm to periplasm), encoded by k141_50_37 or k141_63_13 or (k141_16_54 and k141_63_13) or (k141_50_37 and k141_63_13).
- ATP [cytosol] + Reduced glutathione [periplasm] + H2O [cytosol] -> ADP [cytosol] + Reduced glutathione [cytosol] + H+ [cytosol] + Phosphate [cytosol]. Reduced glutathione via ABC system (periplasm), encoded by (k141_65_114 and k141_65_115 and k141_65_153) or (k141_65_114 and k141_65_115 and k141_65_116 and k141_65_153).
- ATP [cytosol] + H2O [cytosol] + Potassium [periplasm] -> ADP [cytosol] + H+ [periplasm] + Potassium [cytosol] + Phosphate [cytosol]. H+/K+ gastric/non-gastric P-ATPase and ABC ATPase (periplasm) (EC 3.6.3.10, 3.6.3.12), encoded by k141_48_10 and k141_48_8 and k141_48_9.
- Potassium [cytosol] + Ammonium [periplasm] -> Potassium [periplasm] + Ammonium [cytosol]. Ammonium transport out via K+ antiport (periplasm), encoded by k141_28_94.
- H+ [periplasm] + L-Homoserine [cytosol] -> H+ [cytosol] + L-Homoserine [periplasm]. L-homoserineserine efflux via proton symport, encoded by k141_47_171.
- H+ [periplasm] + L-Homoserine [periplasm] -> H+ [cytosol] + L-Homoserine [cytosol]. L homoserine via proton symport, no gene assigned.
- ATP [cytosol] + H2O [cytosol] + L-Isoleucine [periplasm] -> ADP [cytosol] + H+ [cytosol] + L-Isoleucine [cytosol] + Phosphate [cytosol]. L-isoleucine transport via ABC system (periplasm), encoded by (k141_26_106 and k141_26_51 and k141_26_53) or (k141_47_11 and k141_47_12 and k141_47_13 and k141_47_14).
- H+ [periplasm] + L-Isoleucine [cytosol] -> H+ [cytosol] + L-Isoleucine [periplasm]. L-isoleucine transport out via proton antiport (periplasm), encoded by k141_47_175.
- H+ [periplasm] + L-Isoleucine [periplasm] -> H+ [cytosol] + L-Isoleucine [cytosol]. L-isoleucine reversible transport via proton symport (periplasm), encoded by k141_11_48.
- H+ [periplasm] + Lactose [cytosol] -> H+ [cytosol] + Lactose [periplasm]. Lactose transport via proton aniport (periplasm), no gene assigned.
- H+ [periplasm] + Lactose [periplasm] -> H+ [cytosol] + Lactose [cytosol]. Lactose transport via proton symport (periplasm), encoded by k141_26_136.
- ATP [cytosol] + H2O [cytosol] + L-Leucine [periplasm] -> ADP [cytosol] + H+ [cytosol] + L-Leucine [cytosol] + Phosphate [cytosol]. L-leucine transport via ABC system (periplasm), encoded by (k141_26_106 and k141_26_51 and k141_26_53) or (k141_47_11 and k141_47_12 and k141_47_13 and k141_47_14).
- H+ [periplasm] + L-Leucine [cytosol] -> H+ [cytosol] + L-Leucine [periplasm]. L-leucine transport out via proton antiport (periplasm), encoded by k141_47_175.
- H+ [periplasm] + L-Leucine [periplasm] -> H+ [cytosol] + L-Leucine [cytosol]. L-leucine reversible transport via proton symport (periplasm), encoded by k141_11_48.
- ATP [cytosol] + H2O [cytosol] + L-Methionine [periplasm] -> ADP [cytosol] + H+ [cytosol] + L-Methionine [cytosol] + Phosphate [cytosol]. L-methionine transport via ABC system (periplasm), encoded by (k141_1_16 and k141_1_17) or (k141_1_17 and k141_1_18) or (k141_26_106 and k141_26_51 and k141_26_53).
- H+ [periplasm] + L-Methionine [cytosol] -> H+ [cytosol] + L-Methionine [periplasm]. L-methionine tranport out via proton antiport (periplasm), encoded by k141_47_175.
- Manganese [cytosol] -> Manganese [periplasm]. Manganese transport in via permease (no H+), encoded by k141_28_48.
- H+ [periplasm] + Manganese [periplasm] -> H+ [cytosol] + Manganese [cytosol]. Manganese (Mn+2) transport in via proton symport (periplasm), encoded by k141_53_119 or k141_63_2.
- ATP [cytosol] + H2O [cytosol] + Spermidine [periplasm] -> ADP [cytosol] + H+ [cytosol] + Phosphate [cytosol] + Spermidine [cytosol]. Spermidine transport via ABC system (periplasm) (EC 3.6.3.31), encoded by k141_30_2 or k141_68_9 or (k141_50_47 and k141_68_9).
- H+ [periplasm] + Spermidine [cytosol] -> H+ [cytosol] + Spermidine [periplasm]. Spermidine transport out via proton antiport (periplasm), no gene assigned.
- ATP [cytosol] + H2O [cytosol] + L-Threonine [periplasm] -> ADP [cytosol] + H+ [cytosol] + Phosphate [cytosol] + L-Threonine [cytosol]. L-threonine transport via ABC system (periplasm), encoded by k141_47_11 and k141_47_12 and k141_47_13 and k141_47_14.
- H+ [periplasm] + L-Threonine [cytosol] -> H+ [cytosol] + L-Threonine [periplasm]. L-threonine efflux transport via proton antiport (periplasm), encoded by k141_47_171.
- ATP [cytosol] + H2O [cytosol] + L-Valine [periplasm] -> ADP [cytosol] + H+ [cytosol] + Phosphate [cytosol] + L-Valine [cytosol]. L-valine transport via ABC system (periplasm), encoded by (k141_26_106 and k141_26_51 and k141_26_53) or (k141_47_11 and k141_47_12 and k141_47_13 and k141_47_14).
- H+ [periplasm] + L-Valine [cytosol] -> H+ [cytosol] + L-Valine [periplasm]. L-valine transport out via proton antiport (periplasm), encoded by k141_47_175.
- H+ [periplasm] + L-Valine [periplasm] -> H+ [cytosol] + L-Valine [cytosol]. L-valine reversible transport via proton symport (periplasm), encoded by k141_11_48.